One subsystem of carveme_model (C-CoMP-STC/GEM-mit1002), a genome-scale metabolic model of an organism or community that the file does not name: 13 reactions and 5 genes.
The model file names no subsystems; reactions are grouped by the subsystem or pathway that their identifiers have in BiGG, VMH, KEGG or MetaCyc, so a group may be only a fragment of its pathway.

- Acetyl-CoA + ATP + Bicarbonate => ADP + H+ + Malonyl CoA + Phosphate in the cytosol. Acetyl-CoA carboxylase (EC 6.4.1.2), encoded by anvio_prot_seqs_2443 or anvio_prot_seqs_3821 or anvio_prot_seqs_993 or (anvio_prot_seqs_3822 and anvio_prot_seqs_993).
- FAD + Hexanoyl-CoA (n-C6:0CoA) <=> FADH2 + Trans-Hex-2-enoyl-CoA in the cytosol. Acyl-CoA dehydrogenase (hexanoyl-CoA) (EC 1.3.99.3), encoded by anvio_prot_seqs_2137.
- FAD + Octanoyl-CoA (n-C8:0CoA) <=> FADH2 + Trans-Oct-2-enoyl-CoA in the cytosol. Acyl-CoA dehydrogenase (octanoyl-CoA) (EC 1.3.3.6, 1.3.8.7, 1.3.8.8, 1.3.99.-, 1.3.99.3), encoded by anvio_prot_seqs_2137.
- Decanoyl-CoA (n-C10:0CoA) + FAD <=> Trans-Dec-2-enoyl-CoA + FADH2 in the cytosol. Acyl-CoA dehydrogenase (decanoyl-CoA) (EC 1.3.99.3), encoded by anvio_prot_seqs_2137.
- Dodecanoyl-CoA (n-C12:0CoA) + FAD <=> Trans-Dodec-2-enoyl-CoA + FADH2 in the cytosol. Acyl-CoA dehydrogenase (dodecanoyl-CoA) (EC 1.3.3.6, 1.3.8.7, 1.3.8.8, 1.3.99.-, 1.3.99.3), encoded by anvio_prot_seqs_2137.
- FAD + Tetradecanoyl-CoA (n-C14:0CoA) <=> FADH2 + Trans-Tetradec-2-enoyl-CoA in the cytosol. Acyl-CoA dehydrogenase (tetradecanoyl-CoA) (EC 1.3.3.6, 1.3.8.7, 1.3.8.8, 1.3.8.9, 1.3.99.-, 1.3.99.3), encoded by anvio_prot_seqs_2137.
- FAD + Palmitoyl-CoA (n-C16:0CoA) <=> FADH2 + Trans-Hexadec-2-enoyl-CoA in the cytosol. Acyl-CoA dehydrogenase (hexadecanoyl-CoA) (EC 1.3.3.6, 1.3.8.7, 1.3.8.8, 1.3.8.9, 1.3.99.-, 1.3.99.3), encoded by anvio_prot_seqs_2137.
- FAD + Stearoyl-CoA (n-C18:0CoA) <=> FADH2 + Trans-Octadec-2-enoyl-CoA in the cytosol. Acyl-CoA dehydrogenase (octadecanoyl-CoA), encoded by anvio_prot_seqs_2137.
- 2 Acetyl-CoA <=> Acetoacetyl-CoA + CoA in the cytosol. Acetyl-CoA C-acetyltransferase (EC 2.3.1.9), no gene assigned.
- Acetoacetyl-CoA + H+ + NADH <=> (S)-3-Hydroxybutanoyl-CoA + NAD+ in the cytosol. 3-hydroxyacyl-CoA dehydrogenase (acetoacetyl-CoA) (EC 1.1.1.35), no gene assigned.
- (S)-3-Hydroxybutanoyl-CoA <=> Crotonoyl-CoA + H2O in the cytosol. 3-hydroxyacyl-CoA dehydratase (3-hydroxybutanoyl-CoA) (EC 4.2.1.150, 4.2.1.17, 4.2.1.55), no gene assigned.
- Crotonoyl-CoA + FADH2 => Butanoyl-CoA + FAD in the cytosol. Acyl-CoA dehydrogenase (butanoyl-CoA), no gene assigned.
- Butanoyl-CoA + FAD => Crotonoyl-CoA + FADH2 in the cytosol. Acyl-CoA dehydrogenase (butanoyl-CoA) (EC 1.3.3.6, 1.3.8.1, 1.3.8.7, 1.3.99.-, 1.3.99.3), encoded by anvio_prot_seqs_2137.

Subsystem: Membrane Lipid Metabolism